# Cardiolipin Biosynthesis CL(18:1(9Z)/18:0/22:5(4Z,7Z,10Z,13Z,16Z)/22:5(4Z,7Z,10Z,13Z,16Z)) (SMP0070869, PW071885)

Organism: Mus musculus
Category: Metabolic

## Description
Cardiolipin (CL) is an important component of the inner mitochondrial membrane where it constitutes about 20% of the total lipid composition. It is essential for the optimal function of numerous enzymes that are involved in mitochondrial energy metabolism (Wikipedia). Cardiolipin biosynthesis occurs mainly in the mitochondria, but there also exists an alternative synthesis route for CDP-diacylglycerol that takes place in the endoplasmic reticulum. This second route may supplement this pathway. All membrane-localized enzymes are coloured dark green in the image. First, dihydroxyacetone phosphate (or glycerone phosphate) from glycolysis is used by the cytosolic enzyme glycerol-3-phosphate dehydrogenase [NAD(+)] to synthesize sn-glycerol 3-phosphate. Second, the mitochondrial outer membrane enzyme glycerol-3-phosphate acyltransferase esterifies an acyl-group to the sn-1 position of sn-glycerol 3-phosphate to form 1-acyl-sn-glycerol 3-phosphate (lysophosphatidic acid or LPA). Third, the enzyme 1-acyl-sn-glycerol-3-phosphate acyltransferase converts LPA into phosphatidic acid (PA or 1,2-diacyl-sn-glycerol 3-phosphate) by esterifying an acyl-group to the sn-2 position of the glycerol backbone. PA is then transferred to the inner mitochondrial membrane to continue cardiolipin synthesis. Fourth, magnesium-dependent phosphatidate cytidylyltransferase catalyzes the conversion of PA into CDP-diacylglycerol. Fifth, CDP-diacylglycerol--glycerol-3-phosphate 3-phosphatidyltransferase synthesizes phosphatidylglycerophosphate (PGP). Sixth, phosphatidylglycerophosphatase and protein-tyrosine phosphatase dephosphorylates PGP to form phosphatidylglycerol (PG). Last, cardiolipin synthase catalyzes the synthesis of cardiolipin by transferring a phosphatidyl group from a second CDP-diacylglycerol to PG. It requires a divalent metal cation cofactor.

## Proteins
Glycerol-3-phosphate acyltransferase 1, mitochondrial (Gpam, Q61586); Phosphatidylglycerophosphatase and protein-tyrosine phosphatase 1 (Ptpmt1, Q66GT5); CDP-diacylglycerol--glycerol-3-phosphate 3-phosphatidyltransferase, mitochondrial (Pgs1, Q8BHF7); Phosphatidate cytidylyltransferase 2 (Cds2, Q99L43); 1-acyl-sn-glycerol-3-phosphate acyltransferase epsilon (Agpat5, Q9D1E8); Cardiolipin synthase (CMP-forming) (Crls1, Q80ZM8); Glycerol-3-phosphate dehydrogenase [NAD(+)], cytoplasmic (Gpd1, P13707)

## Metabolites
CDP-DG(18:1(9Z)/18:0); CDP-DG(22:5(4Z,7Z,10Z,13Z,16Z)/22:5(4Z,7Z,10Z,13Z,16Z)); CL(18:1(9Z)/18:0/22:5(4Z,7Z,10Z,13Z,16Z)/22:5(4Z,7Z,10Z,13Z,16Z)); Coenzyme A; Cytidine monophosphate; Cytidine triphosphate; Dihydroxyacetone phosphate; Glycerol 3-phosphate; Hydrogen Ion; LPA(18:1(9Z)/0:0); NAD; NADH; Oleoyl-CoA; PA(18:1(9Z)/18:0); PG(18:1(9Z)/18:0); PGP(18:1(9Z)/18:0); Phosphate; Pyrophosphate; Stearoyl-CoA; Water

## Reactions
1. NADH + Dihydroxyacetone phosphate + Hydrogen Ion => NAD + Glycerol 3-phosphate; enzyme: Glycerol-3-phosphate dehydrogenase [NAD(+)], cytoplasmic (Gpd1)
2. Oleoyl-CoA + Glycerol 3-phosphate => Coenzyme A + LPA(18:1(9Z)/0:0); enzyme: Glycerol-3-phosphate acyltransferase 1, mitochondrial (Gpam)
3. LPA(18:1(9Z)/0:0) + Stearoyl-CoA => Coenzyme A + PA(18:1(9Z)/18:0); enzyme: 1-acyl-sn-glycerol-3-phosphate acyltransferase epsilon (Agpat5)
4. Transport: PA(18:1(9Z)/18:0) [Mitochondrial Outer Membrane] => PA(18:1(9Z)/18:0) [Mitochondrial Inner Membrane]
5. Cytidine triphosphate + PA(18:1(9Z)/18:0) => CDP-DG(18:1(9Z)/18:0) + Pyrophosphate; enzyme: Phosphatidate cytidylyltransferase 2 (Cds2); EC 2.7.7.41
6. CDP-DG(18:1(9Z)/18:0) + Glycerol 3-phosphate => Cytidine monophosphate + PGP(18:1(9Z)/18:0); enzyme: CDP-diacylglycerol--glycerol-3-phosphate 3-phosphatidyltransferase, mitochondrial (Pgs1); EC 2.7.8.5
7. Water + PGP(18:1(9Z)/18:0) => PG(18:1(9Z)/18:0) + Phosphate; enzyme: Phosphatidylglycerophosphatase and protein-tyrosine phosphatase 1 (Ptpmt1)
8. PG(18:1(9Z)/18:0) + CDP-DG(22:5(4Z,7Z,10Z,13Z,16Z)/22:5(4Z,7Z,10Z,13Z,16Z)) => Cytidine monophosphate + CL(18:1(9Z)/18:0/22:5(4Z,7Z,10Z,13Z,16Z)/22:5(4Z,7Z,10Z,13Z,16Z)); enzyme: Cardiolipin synthase (CMP-forming) (Crls1)

## Linked pathways
Glycolysis via Dihydroxyacetone phosphate